Pathway: Microbial metabolism in diverse environments - Roseimaritima multifibrata (part 2 of 2)
KEGG pathway rml01120
Organism: Roseimaritima multifibrata (Prokaryotes > Bacteria > Planctomycetota > Roseimaritima)
Genes are placed on KEGG's reference pathway by orthology. The organism may not use every step.

[Further reactions]
L-Glutamate <=> L-Glutamine. 2 L-Glutamate + NADP+ <=> L-Glutamine + 2-Oxoglutarate + NADPH + H+ (R00114, EC 1.4.1.13). Catalysed by glutamate synthase (NADPH) large chain: gltB_2; glutamate synthase (NADPH) small chain: gltB_1.
L-Glutamate <=> 2-Oxoglutarate. L-Glutamate + NAD+ + H2O <=> 2-Oxoglutarate + Ammonia + NADH + H+ (R00243, EC 1.4.1.3). Catalysed by glutamate dehydrogenase (NAD(P)+): gdhA_2.
2-Oxoglutarate <=> Succinyl-CoA. 2-Oxoglutarate + CoA + NAD+ <=> Succinyl-CoA + CO2 + NADH + H+ (R08549, EC 1.2.1.105). Catalysed by 2-oxoglutarate dehydrogenase E1 component: sucA (FF011L_10780); dihydrolipoyl dehydrogenase: lpdA, lpd; 2-oxoglutarate dehydrogenase E2 component (dihydrolipoamide succinyltransferase): sucB (FF011L_15240).
L-Glutamate <=> 4-Aminobutanoate. L-Glutamate <=> 4-Aminobutanoate + CO2 (R00261, EC 4.1.1.15). Catalysed by glutamate decarboxylase: gadB (FF011L_48390).
L-Glutamate <=> L-Glutamyl-tRNA(Glu). tRNA(Glu) + L-Glutamate + ATP <=> L-Glutamyl-tRNA(Glu) + Diphosphate + AMP (R05578, EC 6.1.1.17). Catalysed by glutamyl-tRNA synthetase: gltX (FF011L_03720), gltX1 (FF011L_08850).
L-Glutamyl-tRNA(Glu) <=> (S)-4-Amino-5-oxopentanoate. L-Glutamyl-tRNA(Glu) + NADPH + H+ <=> (S)-4-Amino-5-oxopentanoate + tRNA(Glu) + NADP+ (R04109, EC 1.2.1.70). Catalysed by glutamyl-tRNA reductase: hemA (FF011L_55520).
(S)-4-Amino-5-oxopentanoate <=> 5-Aminolevulinate. 5-Aminolevulinate <=> (S)-4-Amino-5-oxopentanoate (R02272, EC 5.4.3.8). Catalysed by glutamate-1-semialdehyde 2,1-aminomutase: hemL (FF011L_18630).
5-Aminolevulinate <=> Porphobilinogen. 2 5-Aminolevulinate <=> Porphobilinogen + 2 H2O (R00036, EC 4.2.1.24). Catalysed by porphobilinogen synthase: hemB (FF011L_54790).
Porphobilinogen <=> Hydroxymethylbilane. 4 Porphobilinogen + H2O <=> Hydroxymethylbilane + 4 Ammonia (R00084, EC 2.5.1.61). Catalysed by hydroxymethylbilane synthase: hemC (FF011L_03910).
Hydroxymethylbilane <=> Uroporphyrinogen III. Hydroxymethylbilane <=> Uroporphyrinogen III + H2O (R03165, EC 4.2.1.75). Catalysed by uroporphyrinogen III methyltransferase / synthase: nasF (FF011L_52320).
Uroporphyrinogen III <=> Precorrin 2. 2 S-Adenosyl-L-methionine + Uroporphyrinogen III <=> 2 S-Adenosyl-L-homocysteine + Precorrin 2 (R03194, EC 2.1.1.107). Catalysed by uroporphyrinogen III methyltransferase / synthase: nasF.
3-Phospho-D-glycerate <=> 3-Phosphonooxypyruvate. 3-Phospho-D-glycerate + NAD+ <=> 3-Phosphonooxypyruvate + NADH + H+ (R01513, EC 1.1.1.95). Catalysed by D-3-phosphoglycerate dehydrogenase / 2-oxoglutarate reductase: serA (FF011L_45770).
D-Fructose 6-phosphate <=> D-Erythrose 4-phosphate. D-Fructose 6-phosphate + Orthophosphate <=> Acetyl phosphate + D-Erythrose 4-phosphate + H2O (R00761, EC 4.1.2.22). Catalysed by xylulose-5-phosphate/fructose-6-phosphate phosphoketolase: xpkA (FF011L_27490).
D-Fructose 6-phosphate <=> D-Fructose 1,6-bisphosphate. Diphosphate + D-Fructose 6-phosphate <=> Orthophosphate + D-Fructose 1,6-bisphosphate (R00764, EC 2.7.1.90). Catalysed by ATP-dependent phosphofructokinase / diphosphate-dependent phosphofructokinase: pfp_1, pfp_2.
D-Ribose 5-phosphate <=> 5-Phospho-alpha-D-ribose 1-diphosphate. ATP + D-Ribose 5-phosphate <=> AMP + 5-Phospho-alpha-D-ribose 1-diphosphate (R01049, EC 2.7.6.1). Catalysed by ribose-phosphate pyrophosphokinase: prs (FF011L_03870).
L-Serine <=> O-Acetyl-L-serine. L-Serine + Acetyl-CoA <=> O-Acetyl-L-serine + CoA (R00586, EC 2.3.1.30). Catalysed by serine O-acetyltransferase: cysE_1 (FF011L_17770), cysE_2 (FF011L_48840).
Hydrogen sulfide + O-Acetyl-L-serine <=> Acetate + L-Cysteine. O-Acetyl-L-serine + Hydrogen sulfide <=> L-Cysteine + Acetate (R00897, EC 2.5.1.47). Catalysed by cysteine synthase: cysK1 (FF011L_42110).
L-Serine <=> 5,10-Methylenetetrahydromethanopterin. L-Serine + 5,6,7,8-Tetrahydromethanopterin <=> 5,10-Methylenetetrahydromethanopterin + Glycine + H2O (R09099, EC 2.1.2.1). Catalysed by glycine hydroxymethyltransferase: glyA.
5,10-Methylenetetrahydromethanopterin <=> 5,10-Methenyltetrahydromethanopterin. 5,10-Methylenetetrahydromethanopterin + NADP+ <=> 5,10-Methenyltetrahydromethanopterin + NADPH (R08059, EC 1.5.1.-). Catalysed by methylenetetrahydrofolate/methylenetetrahydromethanopterin dehydrogenase (NADP+): mtdA.
2-Phospho-D-glycerate <=> 3-Phospho-D-glycerate (R01518, EC 5.4.2.11, 5.4.2.12). Catalysed by 2,3-bisphosphoglycerate-dependent phosphoglycerate mutase: pspB (FF011L_30810); 2,3-bisphosphoglycerate-independent phosphoglycerate mutase: FF011L_31070, FF011L_38380.
alpha-D-Glucose 6-phosphate <=> beta-D-Fructose 6-phosphate (R02740, EC 5.3.1.9). Catalysed by glucose-6-phosphate isomerase: pgi.
4-Hydroxybenzoate <=> Phenol. 4-Hydroxybenzoate <=> Phenol + CO2 (R01238, EC 4.1.1.61). Catalysed by flavin prenyltransferase: FF011L_21910.
Formylmethanofuran <=> Formate. Formylmethanofuran + H2O <=> Formate + Methanofuran (R08060, EC 1.2.7.12). Catalysed by formylmethanofuran dehydrogenase subunit A: fhcA; formylmethanofuran dehydrogenase subunit B: FF011L_08060; formylmethanofuran dehydrogenase subunit C: fhcC.
Formaldehyde <=> 5,10-Methylenetetrahydromethanopterin. 5,6,7,8-Tetrahydromethanopterin + Formaldehyde <=> 5,10-Methylenetetrahydromethanopterin + H2O (R08058, EC 4.2.1.147). Catalysed by 5,6,7,8-tetrahydromethanopterin hydro-lyase: fae_1 (FF011L_25930), fae_2 (FF011L_55020).
Methylamine <=> N-Methyl-L-glutamate. Methylamine + L-Glutamate <=> Ammonia + N-Methyl-L-glutamate (R01586, EC 2.1.1.21). Catalysed by methylamine---glutamate N-methyltransferase subunit B: FF011L_39220.
L-Aspartate 4-semialdehyde <=> (2S,4S)-4-Hydroxy-2,3,4,5-tetrahydrodipicolinate. L-Aspartate 4-semialdehyde + Pyruvate <=> (2S,4S)-4-Hydroxy-2,3,4,5-tetrahydrodipicolinate + H2O (R10147, EC 4.3.3.7). Catalysed by 4-hydroxy-tetrahydrodipicolinate synthase: dapA_1 (FF011L_05900), dapA_3 (FF011L_17260), dapA_5 (FF011L_42670), yagE (FF011L_54450).
L-2,4-Diaminobutanoate <=> 1,3-Diaminopropane. L-2,4-Diaminobutanoate <=> 1,3-Diaminopropane + CO2 (R07650, EC 4.1.1.86). Catalysed by L-2,4-diaminobutyrate decarboxylase: ddc_1 (FF011L_23570).
(2S,3S)-2-Acetamido-3-hydroxy-4-aminobutyrate <=> 4-Amino-L-allothreonine. (2S,3S)-2-Acetamido-3-hydroxy-4-aminobutyrate + H2O <=> 4-Amino-L-allothreonine + Acetate (R13639, EC 3.5.1.125). Catalysed by N2-acetyl-L-2,4-diaminobutanoate deacetylase: FF011L_02920.
3-Hydroxypimeloyl-CoA <=> 3-Oxopimeloyl-CoA. 3-Hydroxypimeloyl-CoA + NAD+ <=> 3-Oxopimeloyl-CoA + NADH + H+ (R05305, EC 1.1.1.35). Catalysed by 3-hydroxyacyl-CoA dehydrogenase / enoyl-CoA hydratase / 3-hydroxybutyryl-CoA epimerase: fadJ; 3-hydroxyacyl-CoA dehydrogenase / enoyl-CoA hydratase / 3-hydroxybutyryl-CoA epimerase / enoyl-CoA isomerase: fadB.
3-Oxopimeloyl-CoA <=> Glutaryl-CoA. 3-Oxopimeloyl-CoA + CoA <=> Glutaryl-CoA + Acetyl-CoA (R05586, EC 2.3.1.16). Catalysed by acetyl-CoA acyltransferase: thlA_1.
D-Tagaturonate <=> D-Fructuronate (R11624, EC 5.1.2.7). Catalysed by tagaturonate epimerase: FF011L_05950.
Ammonia <=> L-Glutamine. ATP + L-Glutamate + Ammonia <=> ADP + Orthophosphate + L-Glutamine (R00253, EC 6.3.1.2). Catalysed by glutamine synthetase: glnII (FF011L_08560).
Allantoate <=> (S)-Ureidoglycine. Allantoate + H2O <=> (S)-Ureidoglycine + Ammonia + CO2 (R02423, EC 3.5.3.9). Catalysed by allantoate deiminase: amaB (FF011L_19200).
3'-Phosphoadenylyl sulfate <=> Adenylyl sulfate. 3'-Phosphoadenylyl sulfate + H2O <=> Adenylyl sulfate + Orthophosphate (R00508, EC 3.1.3.7). Catalysed by bifunctional oligoribonuclease and PAP phosphatase NrnA: FF011L_45990.
O-Succinyl-L-homoserine + Hydrogen sulfide <=> L-Homocysteine + Succinate (R01288, EC 2.5.1.48). Catalysed by cystathionine gamma-synthase: mdeA (FF011L_15170), metC (FF011L_15180).
Hydrogen sulfide <=> Polysulfide. n Hydrogen sulfide + n Quinone <=> Polysulfide + n Hydroquinone (R10152, EC 1.8.5.4). Catalysed by sulfide:quinone oxidoreductase: fccB (FF011L_33320).
Thiosulfate <=> Sulfite. Thiosulfate + Cyanide ion <=> Sulfite + Thiocyanate (R01931, EC 2.8.1.1). Catalysed by thiosulfate sulfurtransferase: pspE (FF011L_06920).
UDP-glucose <=> UDP-glucuronate. UDP-glucose + H2O + 2 NAD+ <=> UDP-glucuronate + 2 NADH + 2 H+ (R00286, EC 1.1.1.22). Catalysed by UDPglucose 6-dehydrogenase: tuaD (FF011L_55230).
O-Phospho-L-serine <=> L-Serine. O-Phospho-L-serine + H2O <=> L-Serine + Orthophosphate (R00582, EC 3.1.3.3). Catalysed by phosphoserine phosphatase: serB (FF011L_25120).
(R)-Lactate <=> Pyruvate. (R)-Lactate + NAD+ <=> Pyruvate + NADH + H+ (R00704, EC 1.1.1.28). Catalysed by D-lactate dehydrogenase: ldhA (FF011L_27510).
Ethanol <=> Acetaldehyde. Ethanol + NADP+ <=> Acetaldehyde + NADPH + H+ (R00746, EC 1.1.1.2). Catalysed by alcohol/geraniol dehydrogenase (NADP+): ahr (FF011L_22650).
D-Fructose 1-phosphate <=> Glycerone phosphate. D-Fructose 1-phosphate <=> Glycerone phosphate + D-Glyceraldehyde (R02568, EC 4.1.2.13). Catalysed by fructose-bisphosphate aldolase, class I: fda_2; fructose-bisphosphate aldolase, class II: fda_1.
D-Glucose 1-phosphate <=> alpha-D-Glucose. D-Glucose 1-phosphate + H2O <=> alpha-D-Glucose + Orthophosphate (R00947, EC 3.1.3.10). Catalysed by glucose-1-phosphatase: FF011L_50740.
alpha-D-Glucose <=> beta-D-Glucose (R01602, EC 5.1.3.3). Catalysed by aldose 1-epimerase: mro_1 (FF011L_14860), mro_2 (FF011L_26370).
beta-D-Glucose <=> D-Glucono-1,5-lactone. beta-D-Glucose + NAD+ <=> D-Glucono-1,5-lactone + NADH + H+ (R01520, EC 1.1.1.47). Catalysed by glucose 1-dehydrogenase: ycdF_2 (FF011L_36370).
D-Glucono-1,5-lactone <=> D-Gluconic acid. D-Glucono-1,5-lactone + H2O <=> D-Gluconic acid (R01519, EC 3.1.1.17). Catalysed by gluconolactonase: gnl_1 (FF011L_00110), gnl_3 (FF011L_40530).
beta-D-Glucose <=> D-Glucono-1,5-lactone. beta-D-Glucose + NADP+ <=> D-Glucono-1,5-lactone + NADPH + H+ (R01521, EC 1.1.1.47). Catalysed by glucose 1-dehydrogenase: ycdF_2.
beta-D-Glucose <=> beta-D-Glucose 6-phosphate. ATP + beta-D-Glucose <=> ADP + beta-D-Glucose 6-phosphate (R01600, EC 2.7.1.2). Catalysed by glucokinase: glcK (FF011L_11410), glkA (FF011L_46720).
alpha-D-Glucose <=> alpha-D-Glucose 6-phosphate. ATP + alpha-D-Glucose <=> ADP + alpha-D-Glucose 6-phosphate (R01786, EC 2.7.1.2). Catalysed by glucokinase: glcK, glkA.
D-Glucose 1-phosphate <=> alpha-D-Glucose 6-phosphate (R00959, EC 5.4.2.2). Catalysed by phosphoglucomutase: pgcA (FF011L_07760), pgm (FF011L_48320).
Butanoyl-CoA <=> Crotonoyl-CoA. Butanoyl-CoA + FAD <=> FADH2 + Crotonoyl-CoA (R01175, EC 1.3.8.1). Catalysed by butyryl-CoA dehydrogenase: mmgC (FF011L_41300).
myo-Inositol <=> 2,4,6/3,5-Pentahydroxycyclohexanone. myo-Inositol + NAD+ <=> 2,4,6/3,5-Pentahydroxycyclohexanone + NADH + H+ (R01183, EC 1.1.1.18). Catalysed by myo-inositol 2-dehydrogenase / D-chiro-inositol 1-dehydrogenase: afr_2 (FF011L_22550), afr_8 (FF011L_43670).
Benzoyl phosphate <=> Benzoate. Benzoyl phosphate + H2O <=> Benzoate + Orthophosphate (R01421, EC 3.6.1.7). Catalysed by acylphosphatase: acyP (FF011L_36790).
Pyridoxamine <=> Pyridoxal. Pyridoxamine + H2O + Oxygen <=> Pyridoxal + Ammonia + Hydrogen peroxide (R01710, EC 1.4.3.5). Catalysed by pyridoxamine 5'-phosphate oxidase: pdxH (FF011L_47910).
Pyridoxine <=> Pyridoxal. Pyridoxine + Oxygen <=> Pyridoxal + Hydrogen peroxide (R01711, EC 1.4.3.5). Catalysed by pyridoxamine 5'-phosphate oxidase: pdxH.
O-Phospho-L-homoserine <=> L-Threonine. O-Phospho-L-homoserine + H2O <=> L-Threonine + Orthophosphate (R01466, EC 4.2.3.1). Catalysed by threonine synthase: thrC (FF011L_40320).
L-Threonine <=> Glycine. L-Threonine <=> Glycine + Acetaldehyde (R00751, EC 4.1.2.48). Catalysed by threonine aldolase: ltaA (FF011L_25400).
L-Homoserine <=> L-Aspartate 4-semialdehyde. L-Homoserine + NAD+ <=> L-Aspartate 4-semialdehyde + NADH + H+ (R01773, EC 1.1.1.3). Catalysed by homoserine dehydrogenase: hom (FF011L_16340).
L-Homoserine <=> L-Aspartate 4-semialdehyde. L-Homoserine + NADP+ <=> L-Aspartate 4-semialdehyde + NADPH + H+ (R01775, EC 1.1.1.3). Catalysed by homoserine dehydrogenase: hom.
L-Rhamnose <=> L-Rhamnulose (R02437, EC 5.3.1.14). Catalysed by L-rhamnose isomerase: rhaA (FF011L_37790).
L-Rhamnulose <=> L-Rhamnulose 1-phosphate. ATP + L-Rhamnulose <=> ADP + L-Rhamnulose 1-phosphate (R03014, EC 2.7.1.5). Catalysed by rhamnulokinase: rhaB (FF011L_21100).
(S)-Lactate <=> Pyruvate. (S)-Lactate + NAD+ <=> Pyruvate + NADH + H+ (R00703, EC 1.1.1.27). Catalysed by L-lactate dehydrogenase: ldh2 (FF011L_15490).
epsilon-Caprolactone <=> 6-Hydroxyhexanoic acid. epsilon-Caprolactone + H2O <=> 6-Hydroxyhexanoic acid (R03751, EC 3.1.1.17). Catalysed by gluconolactonase: gnl_1, gnl_3.
meso-2,6-Diaminoheptanedioate <=> L-Lysine. meso-2,6-Diaminoheptanedioate <=> L-Lysine + CO2 (R00451, EC 4.1.1.20). Catalysed by diaminopimelate decarboxylase: lysA_1 (FF011L_10920), lysA_2 (FF011L_37900).
L-Fuculose 1-phosphate <=> (S)-Lactaldehyde + Glycerone phosphate. L-Fuculose 1-phosphate <=> Glycerone phosphate + (S)-Lactaldehyde (R02262, EC 4.1.2.17). Catalysed by L-fuculose-phosphate aldolase: mtnB (FF011L_15500), fucA (FF011L_37850).
D-Fructose <=> D-Fructose 1-phosphate. Protein N(pi)-phospho-L-histidine + D-Fructose <=> Protein histidine + D-Fructose 1-phosphate (R03232, EC 2.7.1.202). Catalysed by fructose PTS system EIIBC or EIIC component: fruA (FF011L_06760).
2-Carboxy-2,5-dihydro-5-oxofuran-2-acetate <=> 2-Oxo-2,3-dihydrofuran-5-acetate. 2-Carboxy-2,5-dihydro-5-oxofuran-2-acetate <=> 2-Oxo-2,3-dihydrofuran-5-acetate + CO2 (R03470, EC 4.1.1.44). Catalysed by 4-carboxymuconolactone decarboxylase: FF011L_00410.
D-Allose 6-phosphate <=> D-Allulose 6-phosphate (R09030, EC 5.3.1.6). Catalysed by ribose 5-phosphate isomerase B: rpiB, ywlF.
Geraniol <=> Geranial. Geraniol + NADP+ <=> Geranial + NADPH + H+ (R03581, EC 1.1.1.183). Catalysed by alcohol/geraniol dehydrogenase (NADP+): ahr.
7-Methyl-3-oxo-6-octenoyl-CoA <=> 5-Methylhex-4-enoyl-CoA + Acetyl-CoA. 7-Methyl-3-oxo-6-octenoyl-CoA + CoA <=> 5-Methylhex-4-enoyl-CoA + Acetyl-CoA (R08091, EC 2.3.1.16). Catalysed by acetyl-CoA acyltransferase: thlA_1.
(2E)-5-Methylhexa-2,4-dienoyl-CoA <=> 3-Hydroxy-5-methylhex-4-enoyl-CoA. (2E)-5-Methylhexa-2,4-dienoyl-CoA + H2O <=> 3-Hydroxy-5-methylhex-4-enoyl-CoA (R08093, EC 4.2.1.17). Catalysed by 3-hydroxyacyl-CoA dehydrogenase / enoyl-CoA hydratase / 3-hydroxybutyryl-CoA epimerase: fadJ; 3-hydroxyacyl-CoA dehydrogenase / enoyl-CoA hydratase / 3-hydroxybutyryl-CoA epimerase / enoyl-CoA isomerase: fadB.
3-Hydroxy-5-methylhex-4-enoyl-CoA <=> 5-Methyl-3-oxo-4-hexenoyl-CoA. 3-Hydroxy-5-methylhex-4-enoyl-CoA + NAD+ <=> 5-Methyl-3-oxo-4-hexenoyl-CoA + NADH + H+ (R08094, EC 1.1.1.35). Catalysed by 3-hydroxyacyl-CoA dehydrogenase / enoyl-CoA hydratase / 3-hydroxybutyryl-CoA epimerase: fadJ; 3-hydroxyacyl-CoA dehydrogenase / enoyl-CoA hydratase / 3-hydroxybutyryl-CoA epimerase / enoyl-CoA isomerase: fadB.
5-Methyl-3-oxo-4-hexenoyl-CoA <=> 3-Methylcrotonyl-CoA. 5-Methyl-3-oxo-4-hexenoyl-CoA + CoA <=> 3-Methylcrotonyl-CoA + Acetyl-CoA (R08095, EC 2.3.1.16). Catalysed by acetyl-CoA acyltransferase: thlA_1.
O-Phospho-L-serine <=> 3-Phosphonooxypyruvate. O-Phospho-L-serine + 2-Oxoglutarate <=> 3-Phosphonooxypyruvate + L-Glutamate (R04173, EC 2.6.1.52). Catalysed by phosphoserine aminotransferase: serC (FF011L_45760).
2,3,4,5-Tetrahydrodipicolinate <=> (2S,4S)-4-Hydroxy-2,3,4,5-tetrahydrodipicolinate. 2,3,4,5-Tetrahydrodipicolinate + NAD+ + H2O <=> (2S,4S)-4-Hydroxy-2,3,4,5-tetrahydrodipicolinate + NADH + H+ (R04198, EC 1.17.1.8). Catalysed by 4-hydroxy-tetrahydrodipicolinate reductase: dapB (FF011L_43140).
2,3,4,5-Tetrahydrodipicolinate <=> (2S,4S)-4-Hydroxy-2,3,4,5-tetrahydrodipicolinate. 2,3,4,5-Tetrahydrodipicolinate + NADP+ + H2O <=> (2S,4S)-4-Hydroxy-2,3,4,5-tetrahydrodipicolinate + NADPH + H+ (R04199, EC 1.17.1.8). Catalysed by 4-hydroxy-tetrahydrodipicolinate reductase: dapB.
Protoanemonin <=> cis-Acetylacrylate. Protoanemonin + H2O <=> cis-Acetylacrylate (R05510, EC 3.1.1.45). Catalysed by carboxymethylenebutenolidase: clcD (FF011L_05980), FF011L_28030.
N-Succinyl-LL-2,6-diaminoheptanedioate <=> N-Succinyl-2-L-amino-6-oxoheptanedioate. N-Succinyl-LL-2,6-diaminoheptanedioate + 2-Oxoglutarate <=> N-Succinyl-2-L-amino-6-oxoheptanedioate + L-Glutamate (R04475, EC 2.6.1.17). Catalysed by acetylornithine/N-succinyldiaminopimelate aminotransferase: rocD2 (FF011L_43080).
cis-4-Carboxymethylenebut-2-en-4-olide <=> 2-Maleylacetate. cis-4-Carboxymethylenebut-2-en-4-olide + H2O <=> 2-Maleylacetate (R03893, EC 3.1.1.45). Catalysed by carboxymethylenebutenolidase: clcD, FF011L_28030.
Chloroacetaldehyde <=> Chloroacetic acid. Chloroacetaldehyde + NAD+ + H2O <=> Chloroacetic acid + NADH + H+ (R05286, EC 1.2.1.3). Catalysed by aldehyde dehydrogenase (NAD+): feaB, puuC.
Chloroacetic acid <=> Glycolate. Chloroacetic acid + H2O <=> Glycolate + Hydrochloric acid (R05287, EC 3.8.1.2). Catalysed by 2-haloacid dehalogenase: dehH2 (FF011L_32740).
trans-3-Chloroallyl aldehyde <=> trans-3-Chloroacrylic acid. trans-3-Chloroallyl aldehyde + H2O <=> trans-3-Chloroacrylic acid + 2 H+ (R05237, EC 1.2.1.3). Catalysed by aldehyde dehydrogenase (NAD+): feaB, puuC.
cis-3-Chloroallyl aldehyde <=> cis-3-Chloroacrylic acid. cis-3-Chloroallyl aldehyde + H2O <=> cis-3-Chloroacrylic acid + 2 H+ (R05238, EC 1.2.1.3). Catalysed by aldehyde dehydrogenase (NAD+): feaB, puuC.
Benzoylacetyl-CoA <=> Benzoyl-CoA. Benzoylacetyl-CoA + CoA <=> Benzoyl-CoA + Acetyl-CoA (R05506, EC 2.3.1.16). Catalysed by acetyl-CoA acyltransferase: thlA_1.
cis-2-Chloro-4-carboxymethylenebut-2-en-1,4-olide <=> 2-Chloromaleylacetate. cis-2-Chloro-4-carboxymethylenebut-2-en-1,4-olide + H2O <=> 2-Chloromaleylacetate (R05511, EC 3.1.1.45). Catalysed by carboxymethylenebutenolidase: clcD, FF011L_28030.
trans-4-Carboxymethylenebut-2-en-4-olide <=> 2-Maleylacetate. trans-4-Carboxymethylenebut-2-en-4-olide + H2O <=> 2-Maleylacetate (R06838, EC 3.1.1.45). Catalysed by carboxymethylenebutenolidase: clcD, FF011L_28030.
N-Cyclohexylformamide <=> Cyclohexyl isocyanide. N-Cyclohexylformamide <=> Cyclohexyl isocyanide + H2O (R05771, EC 4.2.1.103). Catalysed by cyclohexyl-isocyanide hydratase: inhA (FF011L_31840).
2,5-Dichloro-carboxymethylenebut-2-en-4-olide <=> 2,5-Dichloro-4-oxohex-2-enedioate. 2,5-Dichloro-carboxymethylenebut-2-en-4-olide + H2O <=> 2,5-Dichloro-4-oxohex-2-enedioate (R06835, EC 3.1.1.45). Catalysed by carboxymethylenebutenolidase: clcD, FF011L_28030.
Nerol <=> cis-Citral. Nerol + NADP+ <=> cis-Citral + NADPH + H+ (R08083, EC 1.1.1.183). Catalysed by alcohol/geraniol dehydrogenase (NADP+): ahr.
5-Fluoromuconolactone <=> 2-Maleylacetate. 5-Fluoromuconolactone + H2O <=> 2-Maleylacetate + Hydrofluoric acid (R08120, EC 3.1.1.45). Catalysed by carboxymethylenebutenolidase: clcD, FF011L_28030.
4-Fluoromuconolactone <=> 2-Maleylacetate. 4-Fluoromuconolactone + H2O <=> 2-Maleylacetate + Hydrofluoric acid (R08121, EC 3.1.1.45). Catalysed by carboxymethylenebutenolidase: clcD, FF011L_28030.
L-Fucose <=> L-Fucono-1,5-lactone. L-Fucose + NAD+ <=> L-Fucono-1,5-lactone + NADH + H+ (R08926, EC 1.1.1.122). Catalysed by D-threo-aldose 1-dehydrogenase: fdh_2 (FF011L_30030).
L-Fucono-1,5-lactone <=> L-Fuconate. L-Fucono-1,5-lactone + H2O <=> L-Fuconate (R10689, EC 3.1.1.120). Catalysed by L-fucono-1,5-lactonase: FF011L_22000.
L-Fuconate <=> 2-Dehydro-3-deoxy-L-fuconate. L-Fuconate <=> 2-Dehydro-3-deoxy-L-fuconate + H2O (R03688, EC 4.2.1.68). Catalysed by L-fuconate dehydratase: FF011L_28110.
2,3,5-Trichlorodienelactone <=> 2,3,5-Trichloromaleylacetate. 2,3,5-Trichlorodienelactone + H2O <=> 2,3,5-Trichloromaleylacetate (R09136, EC 3.1.1.45). Catalysed by carboxymethylenebutenolidase: clcD, FF011L_28030.
3-Chloro-2-methyldienelactone <=> 3-Chloro-2-methylmaleylacetate. 3-Chloro-2-methyldienelactone + H2O <=> 3-Chloro-2-methylmaleylacetate (R09220, EC 3.1.1.45). Catalysed by carboxymethylenebutenolidase: clcD, FF011L_28030.
2-Chloro-5-methyl-cis-dienelactone <=> 2-Chloro-5-methylmaleylacetate. 2-Chloro-5-methyl-cis-dienelactone + H2O <=> 2-Chloro-5-methylmaleylacetate (R09222, EC 3.1.1.45). Catalysed by carboxymethylenebutenolidase: clcD, FF011L_28030.
1D-chiro-Inositol <=> 1-Keto-D-chiro-inositol. 1D-chiro-Inositol + NAD+ <=> 1-Keto-D-chiro-inositol + NADH + H+ (R09951, EC 1.1.1.369). Catalysed by myo-inositol 2-dehydrogenase / D-chiro-inositol 1-dehydrogenase: afr_2, afr_8.
1-Keto-D-chiro-inositol <=> 2,4,6/3,5-Pentahydroxycyclohexanone (R09952, EC 5.3.99.11). Catalysed by 2-keto-myo-inositol isomerase: iolI_2 (FF011L_35360).
3,24-Dioxocholest-4-en-26-oyl-CoA <=> 3-Oxochol-4-en-24-oyl-CoA. 3,24-Dioxocholest-4-en-26-oyl-CoA + CoA <=> 3-Oxochol-4-en-24-oyl-CoA + Propanoyl-CoA (R13467, EC 2.3.1.16). Catalysed by acetyl-CoA acyltransferase: thlA_1.
3,22-Dioxochol-4-en-24-oyl-CoA <=> 3-Oxopregnene-20-carboxyl-CoA. 3,22-Dioxochol-4-en-24-oyl-CoA + CoA <=> 3-Oxopregnene-20-carboxyl-CoA + Acetyl-CoA (R13471, EC 2.3.1.16). Catalysed by acetyl-CoA acyltransferase: thlA_1.
3-[(3aS,4S,5R,7aS)-5-Hydroxy-7a-methyl-1-oxooctahydro-1H-inden-4-yl]-3-oxopropanoyl-CoA <=> (3aS,4S,5R,7aS)-5-Hydroxy-7a-methyl-1-oxooctahydro-1H-indene-4-carboxyl-CoA + Acetyl-CoA. 3-[(3aS,4S,5R,7aS)-5-Hydroxy-7a-methyl-1-oxooctahydro-1H-inden-4-yl]-3-oxopropanoyl-CoA + CoA <=> (3aS,4S,5R,7aS)-5-Hydroxy-7a-methyl-1-oxooctahydro-1H-indene-4-carboxyl-CoA + Acetyl-CoA (R13479, EC 2.3.1.16). Catalysed by acetyl-CoA acyltransferase: thlA_1.
9-Carboxy-6-methyl-3,7-dioxononanoyl-CoA <=> 7-Carboxy-4-methyl-5-oxoheptanoyl-CoA. 9-Carboxy-6-methyl-3,7-dioxononanoyl-CoA + CoA <=> 7-Carboxy-4-methyl-5-oxoheptanoyl-CoA + Acetyl-CoA (R13483, EC 2.3.1.16). Catalysed by acetyl-CoA acyltransferase: thlA_1.

[Other genes on the map]
FF011L_40850: D-ribose pyranase [K02431; EC 5.1.3.29]
camB_2 (FF011L_27160): Putidaredoxin [K04755]
adhT (FF011L_13840): Alcohol dehydrogenase [K22969; EC 1.1.1.47]

[Modules complete in this genome]
Pentose phosphate pathway (Pentose phosphate cycle) (M00004)
Pentose phosphate pathway, oxidative phase, glucose-6P => ribulose-5P (M00006)
Pentose phosphate pathway, non-oxidative phase, fructose-6P => ribose-5P (M00007)
Assimilatory sulfate reduction, sulfate => H2S (M00176)
Phosphate acetyltransferase-acetate kinase pathway, acetyl-CoA => acetate (M00579)
CAM (Crassulacean acid metabolism), dark (M00168)

[Related pathways]
Glycolysis / Gluconeogenesis; Citrate cycle (TCA cycle); Pentose phosphate pathway; Fructose and mannose metabolism; Ascorbate and aldarate metabolism; Purine metabolism; Glycine, serine and threonine metabolism; Lysine biosynthesis; Lysine degradation; Tyrosine metabolism; Phenylalanine metabolism; Chlorocyclohexane and chlorobenzene degradation; Benzoate degradation; Fluorobenzoate degradation; Phosphonate and phosphinate metabolism; Inositol phosphate metabolism; Pyruvate metabolism; Toluene degradation; Chloroalkane and chloroalkene degradation; Aminobenzoate degradation; Glyoxylate and dicarboxylate metabolism; Methane metabolism; Carbon fixation by Calvin cycle; Other carbon fixation pathways; Vitamin B6 metabolism; Nicotinate and nicotinamide metabolism; Pinene, camphor and geraniol degradation; Nitrogen metabolism; Sulfur metabolism; Caprolactam degradation
